# Degradation of aromatic compounds - Delftia lacustris
KEGG pathway dla01220
Organism: Delftia lacustris (Prokaryotes > Bacteria > Betaproteobacteria > Delftia)
Projected from a reference pathway through KEGG orthologs, so not all of it need apply to this organism.
Class: Pathway map

## Catechol ortho-cleavage, catechol => 3-oxoadipate (module M00568, complete in this genome)
Step 1: Catechol => cis,cis-Muconate. Catechol + Oxygen <=> cis,cis-Muconate (R00817, EC 1.13.11.1). Catalysed by catechol 1,2-dioxygenase: I6G47_14960.
Step 2: cis,cis-Muconate <=> (S)-5-Oxo-2,5-dihydrofuran-2-acetate (R06989, EC 5.5.1.1). Catalysed by muconate cycloisomerase: I6G47_14945.
Step 3: (S)-5-Oxo-2,5-dihydrofuran-2-acetate <=> 2-Oxo-2,3-dihydrofuran-5-acetate (R06990, EC 5.3.3.4). Catalysed by muconolactone D-isomerase: catC (I6G47_14950).
Step 4: 2-Oxo-2,3-dihydrofuran-5-acetate => 3-Oxoadipate. 2-Oxo-2,3-dihydrofuran-5-acetate + H2O <=> 3-Oxoadipate (R02991, EC 3.1.1.24). Catalysed by 3-oxoadipate enol-lactonase: pcaD (I6G47_14625).

## Homoprotocatechuate degradation, homoprotocatechuate => 2-oxohept-3-enedioate (module M00533, partly present)
Step 1: 3,4-Dihydroxyphenylacetate => 2-Hydroxy-5-carboxymethylmuconate semialdehyde. Reaction R03303. No gene is listed for this step.
Step 2: 2-Hydroxy-5-carboxymethylmuconate semialdehyde => 5-Carboxymethyl-2-hydroxymuconate. 2-Hydroxy-5-carboxymethylmuconate semialdehyde + NAD+ + H2O <=> 5-Carboxymethyl-2-hydroxymuconate + NADH + H+ (R04418, EC 1.1.1.312, 1.2.1.60). Catalysed by 5-carboxymethyl-2-hydroxymuconic-semialdehyde dehydrogenase: hpaE (I6G47_22225); 2-hydroxy-4-carboxymuconate semialdehyde hemiacetal dehydrogenase: I6G47_02140.
Step 3: 5-Carboxymethyl-2-hydroxymuconate <=> 5-Carboxy-2-oxohept-3-enedioate (R04379, EC 5.3.3.10). Catalysed by 5-carboxymethyl-2-hydroxymuconate isomerase: I6G47_15125, I6G47_22205.
Step 4: 5-Carboxy-2-oxohept-3-enedioate => 2-Hydroxyhepta-2,4-dienedioate. 5-Carboxy-2-oxohept-3-enedioate <=> 2-Hydroxyhepta-2,4-dienedioate + CO2 (R04380, EC 4.1.1.68). Catalysed by 5-oxopent-3-ene-1,2,5-tricarboxylate decarboxylase / 2-hydroxyhepta-2,4-diene-1,7-dioate isomerase: I6G47_22230, I6G47_22235.
Step 5: 2-Hydroxyhepta-2,4-dienedioate => 2-Oxohept-3-enedioate. 2-Oxohept-3-enedioate <=> 2-Hydroxyhepta-2,4-dienedioate (R04134, EC 5.3.3.-). Catalysed by 5-oxopent-3-ene-1,2,5-tricarboxylate decarboxylase / 2-hydroxyhepta-2,4-diene-1,7-dioate isomerase: I6G47_22230, I6G47_22235.

## Further reactions
  2-Hydroxymuconate <=> gamma-Oxalocrotonate (R03966, EC 5.3.2.6). Catalysed by 4-oxalocrotonate tautomerase: I6G47_21350.
  2-Hydroxy-5-methyl-cis,cis-muconate <=> 2-Oxo-5-methyl-cis-muconate (R05389, EC 5.3.2.6). Catalysed by 4-oxalocrotonate tautomerase: I6G47_21350.
  trans-Cinnamate => cis-3-(3-Carboxyethenyl)-3,5-cyclohexadiene-1,2-diol. trans-Cinnamate + Oxygen + NADH + H+ <=> cis-3-(3-Carboxyethenyl)-3,5-cyclohexadiene-1,2-diol + NAD+ (R06783, EC 1.14.12.19). Catalysed by 3-phenylpropionate/trans-cinnamate dioxygenase ferredoxin reductase component: I6G47_12395.
  trans-3-Hydroxycinnamate => trans-2,3-Dihydroxycinnamate. trans-3-Hydroxycinnamate + Oxygen + NADH + H+ <=> trans-2,3-Dihydroxycinnamate + H2O + NAD+ (R06787, EC 1.14.13.127). Catalysed by 3-(3-hydroxy-phenyl)propionate hydroxylase: I6G47_04090, I6G47_24915.
  p-Tolualdehyde => Toluate. p-Tolualdehyde + NADP+ + H2O <=> Toluate + NADPH + H+ (R05289, EC 1.2.1.28). Catalysed by benzaldehyde dehydrogenase (NAD): I6G47_30565.
  2-Methylbenzaldehyde => o-Toluate. 2-Methylbenzaldehyde + NADP+ + H2O <=> o-Toluate + NADPH + H+ (R05663, EC 1.2.1.28). Catalysed by benzaldehyde dehydrogenase (NAD): I6G47_30565.
  3-Methylbenzaldehyde => m-Methylbenzoate. 3-Methylbenzaldehyde + NADP+ + H2O <=> m-Methylbenzoate + NADPH + H+ (R05664, EC 1.2.1.28). Catalysed by benzaldehyde dehydrogenase (NAD): I6G47_30565.
  Benzaldehyde => Benzoate. Benzaldehyde + NAD+ + H2O <=> Benzoate + NADH + H+ (R01419, EC 1.2.1.28). Catalysed by benzaldehyde dehydrogenase (NAD): I6G47_30565.
  Phthalate => cis-4,5-Dihydroxycyclohexa-1(6),2-diene-1,2-dicarboxylate. Phthalate + Oxygen + NADH + H+ <=> cis-4,5-Dihydroxycyclohexa-1(6),2-diene-1,2-dicarboxylate + NAD+ (R03630, EC 1.14.12.7). Catalysed by phthalate 4,5-dioxygenase: I6G47_32030, I6G47_32085, I6G47_32165, I6G47_32230, I6G47_33695.
  4-Methylcatechol => 3-Methyl-cis,cis-hexadienedioate. 4-Methylcatechol + Oxygen <=> 3-Methyl-cis,cis-hexadienedioate (R05299, EC 1.13.11.1). Catalysed by catechol 1,2-dioxygenase: I6G47_14960.
  3-Methyl-cis,cis-hexadienedioate <=> 3-Methylmuconolactone (R09229, EC 5.5.1.1). Catalysed by muconate cycloisomerase: I6G47_14945.
  3,4-Dihydroxybenzoate => 3-Carboxy-cis,cis-muconate. 3,4-Dihydroxybenzoate + Oxygen <=> 3-Carboxy-cis,cis-muconate (R01631, EC 1.13.11.3). Catalysed by protocatechuate 3,4-dioxygenase, beta subunit: pcaG (I6G47_32025), I6G47_32155.
  3-Carboxy-cis,cis-muconate => 2-Carboxy-2,5-dihydro-5-oxofuran-2-acetate. 2-Carboxy-2,5-dihydro-5-oxofuran-2-acetate <=> 3-Carboxy-cis,cis-muconate (R03307, EC 5.5.1.2). Catalysed by 3-carboxy-cis,cis-muconate cycloisomerase: pcaB (I6G47_17465), I6G47_20085, I6G47_32020, I6G47_32145, I6G47_33680.
  2-Carboxy-2,5-dihydro-5-oxofuran-2-acetate => 2-Oxo-2,3-dihydrofuran-5-acetate. 2-Carboxy-2,5-dihydro-5-oxofuran-2-acetate <=> 2-Oxo-2,3-dihydrofuran-5-acetate + CO2 (R03470, EC 4.1.1.44). Catalysed by 4-carboxymuconolactone decarboxylase: I6G47_11360, I6G47_20090.
  4-Hydroxybenzoate => 3,4-Dihydroxybenzoate. 4-Hydroxybenzoate + Oxygen + NADPH + H+ <=> 3,4-Dihydroxybenzoate + NADP+ + H2O (R01298, EC 1.14.13.2). Catalysed by p-hydroxybenzoate 3-monooxygenase: pobA (I6G47_02490).
  3-Hydroxybenzaldehyde => 3-Hydroxybenzoate. 3-Hydroxybenzaldehyde + NAD+ + H2O <=> 3-Hydroxybenzoate + NADH + H+ (R07667, EC 1.2.1.28). Catalysed by benzaldehyde dehydrogenase (NAD): I6G47_30565.
  2-Hydroxy-5-carboxymethylmuconate semialdehyde => 5-Carboxymethyl-2-hydroxymuconate. 2-Hydroxy-5-carboxymethylmuconate semialdehyde + NADP+ + H2O <=> 5-Carboxymethyl-2-hydroxymuconate + NADPH + H+ (R04419, EC 1.1.1.312). Catalysed by 2-hydroxy-4-carboxymuconate semialdehyde hemiacetal dehydrogenase: I6G47_02140.
  epsilon-Caprolactone => 6-Hydroxyhexanoic acid. epsilon-Caprolactone + H2O <=> 6-Hydroxyhexanoic acid (R03751, EC 3.1.1.17). Catalysed by gluconolactonase: I6G47_03005, I6G47_12805.
  4-Hydroxyphenylacetate => 3,4-Dihydroxyphenylacetate. 4-Hydroxyphenylacetate + Oxygen + NADH + H+ <=> 3,4-Dihydroxyphenylacetate + NAD+ + H2O (R02698, EC 1.14.14.9). Catalysed by 4-hydroxyphenylacetate 3-monooxygenase: I6G47_08245.
  2-Chloromaleylacetate => 2-Maleylacetate. 2-Chloromaleylacetate + NADH <=> 2-Maleylacetate + NAD+ + Cl- (R05355, EC 1.3.1.32). Catalysed by maleylacetate reductase: I6G47_32010, I6G47_32135, I6G47_33665.
  3-(3-Hydroxyphenyl)propanoic acid => 3-(2,3-Dihydroxyphenyl)propanoate. 3-(3-Hydroxyphenyl)propanoic acid + Oxygen + NADH + H+ <=> 3-(2,3-Dihydroxyphenyl)propanoate + H2O + NAD+ (R06786, EC 1.14.13.127). Catalysed by 3-(3-hydroxy-phenyl)propionate hydroxylase: I6G47_04090, I6G47_24915.
  Phenylpropanoate => cis-3-(Carboxy-ethyl)-3,5-cyclo-hexadiene-1,2-diol. Phenylpropanoate + Oxygen + NADH + H+ <=> cis-3-(Carboxy-ethyl)-3,5-cyclo-hexadiene-1,2-diol + NAD+ (R06782, EC 1.14.12.19). Catalysed by 3-phenylpropionate/trans-cinnamate dioxygenase ferredoxin reductase component: I6G47_12395.
  1-Hydroxymethylnaphthalene => 1-Naphthaldehyde. 1-Hydroxymethylnaphthalene + NAD+ <=> 1-Naphthaldehyde + NADH + H+ (R06917, EC 1.1.1.1). Catalysed by S-(hydroxymethyl)glutathione dehydrogenase / alcohol dehydrogenase: I6G47_12120; alcohol dehydrogenase, propanol-preferring: adhP (I6G47_09835).
  (2-Naphthyl)methanol => 2-Naphthaldehyde. (2-Naphthyl)methanol + NAD+ <=> 2-Naphthaldehyde + NADH + H+ (R06927, EC 1.1.1.1). Catalysed by S-(hydroxymethyl)glutathione dehydrogenase / alcohol dehydrogenase: I6G47_12120; alcohol dehydrogenase, propanol-preferring: adhP.
  2-Bromomaleylacetate => 2-Maleylacetate. 2-Bromomaleylacetate + NADH + H+ <=> 2-Maleylacetate + NAD+ + Bromide (R07781, EC 1.3.1.32). Catalysed by maleylacetate reductase: I6G47_32010, I6G47_32135, I6G47_33665.

## Modules complete in this genome
  Catechol ortho-cleavage, catechol => 3-oxoadipate (M00568)
